One subsystem of AGORA 1.03 Bacteroides sp. 1_1_14, a genome-scale metabolic model of Bacteroides sp. 1_1_14: 3 reactions and 7 genes.

- Acetyl-CoA + ATP + Bicarbonate → ADP + proton + Malonyl-CoA + hydrogenphosphate in the cytosol. Acetyl Coenzyme A Carboxylase (EC 6.4.1.2), encoded by 469585.3.peg.1464 or 469585.3.peg.3442 or 469585.3.peg.4560.
- acyl carrier protein + Malonyl-CoA ⇌ Coenzyme A + Malonyl-[acyl-carrier protein] in the cytosol. Malonyl Coenzyme A-Acp Transacylase (EC 2.3.1.-, 2.3.1.0, 2.3.1.39), encoded by 469585.3.peg.2544.
- acyl carrier protein + Acetyl-CoA ⇌ Acetyl-ACP + Coenzyme A in the cytosol. Acetyl Coenzyme A Acp Transacylase (EC 2.3.1.-, 2.3.1.179, 2.3.1.180), encoded by (469585.3.peg.1416 and 469585.3.peg.3980) or (469585.3.peg.1458 and 469585.3.peg.3980).

Genes: 469585.3.peg.1464, 469585.3.peg.3442, 469585.3.peg.4560, 469585.3.peg.1416, 469585.3.peg.3980, 469585.3.peg.1458, 469585.3.peg.2544

Subsystem: Fatty acid oxidation